iJN1411final (janisshin/fitPerturbData): Lysine Metabolism
Organism: Pseudomonas putida KT2440
21 reactions and 17 genes.

1. lysine decarboxylase (LYSDC), EC 4.1.1.18
   H + L Lysine → 1 5 Diaminopentane + CO2  (cytosol)
   Genes: PP_4140

2. Cadaverine aminotranferase (DAPAT)
   1 5 Diaminopentane + 2 Oxoglutarate → L Glutamate + H + H2O + Piperideine  (cytosol)

3. 2 aminoadipate transaminase (AATA), EC 2.6.1.39
   2 Oxoadipate + L Glutamate ⇌ L 2 Aminoadipate + 2 Oxoglutarate  (cytosol)

4. 5 aminopentanoate2 oxoglutarate aminotransferase (APTNAT), EC 2.6.1.48
   5 Aminopentanoate + 2 Oxoglutarate ⇌ L Glutamate + 5 Oxopentanoate  (cytosol)
   Genes: PP_0214

5. glutarate semialdehydeNAD oxidoreductase (OXPTNDH), EC 1.2.1.20
   H2O + NAD+ + 5 Oxopentanoate ⇌ Glutarate + 2 H + Nicotinamide adenine dinucleotide reduced  (cytosol)
   Genes: PP_0213

6. glutaryl CoA synthetase (GLCOAS), EC 6.2.1.6
   ATP + CoA + Glutarate → ADP + Glutaryl CoA + Phosphate  (cytosol)

7. glutaryl CoA dehydrogenase citosol (GLUTCOADHc), EC 1.3.99.7
   FAD + Glutaryl CoA + H → Crotonoyl CoA + CO2 + FADH2  (cytosol)
   Genes: PP_0158

8. D Lysine2 oxoglutarate aminotransferase (DLYSOXGAT)
   2 Oxoglutarate + D Lysine ⇌ 6 Amino 2 oxohexanoate + D Glutamate  (cytosol)
   Genes: PP_3590

9. 6 Amino 2 oxohexanoate cyclation (AOXHEXCYCL)
   6 Amino 2 oxohexanoate ⇌ delta1 Piperideine 2 carboxylate + H2O  (cytosol)
   Genes: PP_s0001

10. L PipecolateNADP 2 oxidoreductase (1PPDCRc), EC 1.5.1.21
   delta1 Piperideine 2 carboxylate + H + Nicotinamide adenine dinucleotide phosphate reduced → L Pipecolate + NADP+  (cytosol)
   Genes: PP_3591

11. L Pipecolateoxygen 1 6 oxidoreductase (LPCOXc), EC 1.5.3.7
   L Pipecolate + O2 → H + Hydrogen peroxide + 2 3 4 5 Tetrahydropyridine 2 carboxylate  (cytosol)
   Genes: PP_5257

12. 2 Aminoadipate 6 semialdehyde (AADSACYCL), EC 1.2.1.31, 1.4.1.18
   H + H2O + 2 3 4 5 Tetrahydropyridine 2 carboxylate ⇌ L 2 Aminoadipate 6 semialdehyde  (cytosol)
   Genes: PP_s0001

13. L aminoadipate semialdehyde dehydrogenase NADH (AASAD3), EC 1.2.1.31
   L 2 Aminoadipate 6 semialdehyde + H2O + NAD+ → L 2 Aminoadipate + 2 H + Nicotinamide adenine dinucleotide reduced  (cytosol)
   Genes: PP_5258

14. D Lysinepyruvate aminotransferase (DLYSPYRAT)
   D Lysine + Pyruvate ⇌ 6 Amino 2 oxohexanoate + D Alanine  (cytosol)
   Genes: PP_3590

15. Piperideine dehydrogenase (PPRDNDH), EC 1.5.1
   2 H2O + NAD+ + Piperideine → 5 Aminopentanoate + H + Nicotinamide adenine dinucleotide reduced  (cytosol)

16. lysine oxygenase (LYSMO), EC 1.13.12.2
   L Lysine + O2 → 5 Aminopentanamide + CO2 + H + H2O  (cytosol)
   Genes: PP_0383

17. 5 aminopentanamide amidohydrolase (APENTAMAH2), EC 3.5.1.30
   5 Aminopentanamide + H + H2O → 5 Aminopentanoate + Ammonium  (cytosol)
   Genes: PP_0382

18. lysine racemase (LYSRC), EC 5.1.1.5, 5.1.1.9
   L Lysine ⇌ D Lysine  (cytosol)

19. D Amino acid dehydrogenase (DLYSAD), EC 1.4.99.1
   FAD + H2O + D Lysine → 6 Amino 2 oxohexanoate + FADH2 + Ammonium  (cytosol)
   Genes: PP_3596 or PP_5270 or PP_4434 or PP_2246

20. 2 Oxoadipatelipoamde 2 oxidoreductase decarboxylating and acceptor succinylating (OXOADLR), EC 1.2.4.2
   2 Oxoadipate + H + Lipoamide → S Glutaryldihydrolipoamide + CO2  (cytosol)
   Genes: PP_4188

21. Glutaryl CoAdihydrolipoamide S succinyltransferase (GLCOASYNT), EC 2.3.1.61
   S Glutaryldihydrolipoamide + CoA → Dihydrolipoamide + Glutaryl CoA  (cytosol)
   Genes: PP_4189

Genes: PP_3591, PP_s0001, PP_5258, PP_0382, PP_0214, PP_3596, PP_5270, PP_4434, PP_2246, PP_3590, PP_4189, PP_0158, PP_5257, PP_4140, PP_0383, PP_4188, PP_0213